A KEGG organism pathway
Organism: Mycobacterium avium subsp. paratuberculosis E93 (Prokaryotes > Bacteria > Actinomycetota > Mycobacterium) (part 1 of 3)
Projected from a reference pathway through KEGG orthologs, so not all of it need apply to this organism.

Reaction sequence 1:
1) Pyruvate <=> (S)-2-Acetolactate. (S)-2-Acetolactate + CO2 <=> 2 Pyruvate (R00226, EC 2.2.1.6). Catalysed by acetolactate synthase I/II/III large subunit: RE97_00465, RE97_01255, RE97_03730, RE97_09775, RE97_21575; acetolactate synthase I/III small subunit: RE97_03735.
2) (S)-2-Acetolactate <=> 3-Hydroxy-3-methyl-2-oxobutanoic acid (R05071, EC 1.1.1.86). Catalysed by ketol-acid reductoisomerase: RE97_03740.
3) 3-Hydroxy-3-methyl-2-oxobutanoic acid <=> (R)-2,3-Dihydroxy-3-methylbutanoate. (R)-2,3-Dihydroxy-3-methylbutanoate + NADP+ <=> 3-Hydroxy-3-methyl-2-oxobutanoic acid + NADPH + H+ (R04440, EC 1.1.1.86). Catalysed by ketol-acid reductoisomerase: RE97_03740.
- Alternative to steps 2-3: (S)-2-Acetolactate => (R)-2,3-Dihydroxy-3-methylbutanoate. (R)-2,3-Dihydroxy-3-methylbutanoate + NADP+ <=> (S)-2-Acetolactate + NADPH + H+ (R04439, EC 1.1.1.86). Catalysed by ketol-acid reductoisomerase: RE97_03740.
4) (R)-2,3-Dihydroxy-3-methylbutanoate <=> 3-Methyl-2-oxobutanoic acid. (R)-2,3-Dihydroxy-3-methylbutanoate <=> 3-Methyl-2-oxobutanoic acid + H2O (R04441, EC 4.2.1.9). Catalysed by dihydroxy-acid dehydratase: RE97_00675.
5) 3-Methyl-2-oxobutanoic acid <=> L-Valine. L-Valine + 2-Oxoglutarate <=> 3-Methyl-2-oxobutanoic acid + L-Glutamate (R01214, EC 2.6.1.42). Catalysed by branched-chain amino acid aminotransferase: RE97_09385.
6) New starting compound: 2-Oxobutanoate <=> (S)-2-Aceto-2-hydroxybutanoate. Pyruvate + 2-Oxobutanoate <=> (S)-2-Aceto-2-hydroxybutanoate + CO2 (R08648, EC 2.2.1.6). Catalysed by acetolactate synthase I/II/III large subunit: RE97_00465, RE97_01255, RE97_03730, RE97_09775, RE97_21575; acetolactate synthase I/III small subunit: RE97_03735.
7) (S)-2-Aceto-2-hydroxybutanoate <=> (R)-3-Hydroxy-3-methyl-2-oxopentanoate (R05069, EC 1.1.1.86). Catalysed by ketol-acid reductoisomerase: RE97_03740.
8) (R)-3-Hydroxy-3-methyl-2-oxopentanoate <=> (R)-2,3-Dihydroxy-3-methylpentanoate. (R)-2,3-Dihydroxy-3-methylpentanoate + NADP+ <=> (R)-3-Hydroxy-3-methyl-2-oxopentanoate + NADPH + H+ (R05068, EC 1.1.1.86). Catalysed by ketol-acid reductoisomerase: RE97_03740.
9) (R)-2,3-Dihydroxy-3-methylpentanoate <=> (S)-3-Methyl-2-oxopentanoic acid. (R)-2,3-Dihydroxy-3-methylpentanoate <=> (S)-3-Methyl-2-oxopentanoic acid + H2O (R05070, EC 4.2.1.9). Catalysed by dihydroxy-acid dehydratase: RE97_00675.
10) (S)-3-Methyl-2-oxopentanoic acid <=> L-Isoleucine. L-Isoleucine + 2-Oxoglutarate <=> (S)-3-Methyl-2-oxopentanoic acid + L-Glutamate (R02199, EC 2.6.1.42). Catalysed by branched-chain amino acid aminotransferase: RE97_09385.

Reaction sequence 2:
1) 5-Phospho-alpha-D-ribose 1-diphosphate <=> 1-(5-Phospho-D-ribosyl)-ATP. 1-(5-Phospho-D-ribosyl)-ATP + Diphosphate <=> ATP + 5-Phospho-alpha-D-ribose 1-diphosphate (R01071, EC 2.4.2.17). Catalysed by ATP phosphoribosyltransferase: RE97_09900.
2) 1-(5-Phospho-D-ribosyl)-ATP <=> Phosphoribosyl-AMP. 1-(5-Phospho-D-ribosyl)-ATP + H2O <=> Phosphoribosyl-AMP + Diphosphate (R04035, EC 3.6.1.31). Catalysed by phosphoribosyl-ATP pyrophosphohydrolase: hisE (RE97_09895).
3) Phosphoribosyl-AMP <=> 5-(5-Phospho-D-ribosylaminoformimino)-1-(5-phosphoribosyl)-imidazole-4-carboxamide. Phosphoribosyl-AMP + H2O <=> 5-(5-Phospho-D-ribosylaminoformimino)-1-(5-phosphoribosyl)-imidazole-4-carboxamide (R04037, EC 3.5.4.19). Catalysed by phosphoribosyl-AMP cyclohydrolase: RE97_12690.
4) 5-(5-Phospho-D-ribosylaminoformimino)-1-(5-phosphoribosyl)-imidazole-4-carboxamide <=> N-(5'-Phospho-D-1'-ribulosylformimino)-5-amino-1-(5''-phospho-D-ribosyl)-4-imidazolecarboxamide (R04640, EC 5.3.1.16). Catalysed by phosphoribosyl isomerase A: RE97_12705.
5) N-(5'-Phospho-D-1'-ribulosylformimino)-5-amino-1-(5''-phospho-D-ribosyl)-4-imidazolecarboxamide <=> D-erythro-1-(Imidazol-4-yl)glycerol 3-phosphate. N-(5'-Phospho-D-1'-ribulosylformimino)-5-amino-1-(5''-phospho-D-ribosyl)-4-imidazolecarboxamide + L-Glutamine <=> D-erythro-1-(Imidazol-4-yl)glycerol 3-phosphate + 1-(5'-Phosphoribosyl)-5-amino-4-imidazolecarboxamide + L-Glutamate (R04558, EC 4.3.2.10). Catalysed by imidazole glycerol-phosphate synthase subunit HisF: RE97_12695; imidazole glycerol-phosphate synthase subunit HisH: RE97_12710.
6) D-erythro-1-(Imidazol-4-yl)glycerol 3-phosphate <=> 3-(Imidazol-4-yl)-2-oxopropyl phosphate. D-erythro-1-(Imidazol-4-yl)glycerol 3-phosphate <=> 3-(Imidazol-4-yl)-2-oxopropyl phosphate + H2O (R03457, EC 4.2.1.19). Catalysed by imidazoleglycerol-phosphate dehydratase: RE97_12715.
7) 3-(Imidazol-4-yl)-2-oxopropyl phosphate <=> L-Histidinol phosphate. L-Histidinol phosphate + 2-Oxoglutarate <=> 3-(Imidazol-4-yl)-2-oxopropyl phosphate + L-Glutamate (R03243, EC 2.6.1.9). Catalysed by histidinol-phosphate aminotransferase: RE97_12720, RE97_18020, RE97_21590.
8) L-Histidinol phosphate <=> L-Histidinol. L-Histidinol phosphate + H2O <=> L-Histidinol + Orthophosphate (R03013, EC 3.1.3.15). Catalysed by histidinol-phosphatase: RE97_02945.
9) L-Histidinol <=> L-Histidinal. L-Histidinol + NAD+ <=> L-Histidinal + NADH + H+ (R03012, EC 1.1.1.23). Catalysed by histidinol dehydrogenase: RE97_12725.
10) L-Histidinal <=> L-Histidine. L-Histidinal + H2O + NAD+ <=> L-Histidine + NADH + H+ (R01163, EC 1.1.1.23). Catalysed by histidinol dehydrogenase: RE97_12725.

Reaction sequence 3:
1) L-Glutamyl-tRNA(Glu) <=> (S)-4-Amino-5-oxopentanoate. L-Glutamyl-tRNA(Glu) + NADPH + H+ <=> (S)-4-Amino-5-oxopentanoate + tRNA(Glu) + NADP+ (R04109, EC 1.2.1.70). Catalysed by glutamyl-tRNA reductase: RE97_20515.
2) (S)-4-Amino-5-oxopentanoate <=> 5-Aminolevulinate. 5-Aminolevulinate <=> (S)-4-Amino-5-oxopentanoate (R02272, EC 5.4.3.8). Catalysed by glutamate-1-semialdehyde 2,1-aminomutase: RE97_20605.
3) 5-Aminolevulinate <=> Porphobilinogen. 2 5-Aminolevulinate <=> Porphobilinogen + 2 H2O (R00036, EC 4.2.1.24). Catalysed by porphobilinogen synthase: RE97_20530.
4) Porphobilinogen <=> Hydroxymethylbilane. 4 Porphobilinogen + H2O <=> Hydroxymethylbilane + 4 Ammonia (R00084, EC 2.5.1.61). Catalysed by hydroxymethylbilane synthase: RE97_20520.
5) Hydroxymethylbilane <=> Uroporphyrinogen III. Hydroxymethylbilane <=> Uroporphyrinogen III + H2O (R03165, EC 4.2.1.75). Catalysed by uroporphyrinogen-III synthase: RE97_00305; uroporphyrinogen III methyltransferase / synthase: RE97_20525.
6) Uroporphyrinogen III <=> Precorrin 2. 2 S-Adenosyl-L-methionine + Uroporphyrinogen III <=> 2 S-Adenosyl-L-homocysteine + Precorrin 2 (R03194, EC 2.1.1.107). Catalysed by uroporphyrin-III C-methyltransferase / precorrin-2 dehydrogenase / sirohydrochlorin ferrochelatase: RE97_04370; uroporphyrinogen III methyltransferase / synthase: RE97_20525.
7) Precorrin 2 <=> Sirohydrochlorin. Precorrin 2 + NAD+ <=> Sirohydrochlorin + NADH + H+ (R03947, EC 1.3.1.76). Catalysed by uroporphyrin-III C-methyltransferase / precorrin-2 dehydrogenase / sirohydrochlorin ferrochelatase: RE97_04370.
8) Sirohydrochlorin <=> Siroheme. Siroheme + 2 H+ <=> Fe2+ + Sirohydrochlorin (R02864, EC 4.99.1.4). Catalysed by uroporphyrin-III C-methyltransferase / precorrin-2 dehydrogenase / sirohydrochlorin ferrochelatase: RE97_04370.

Reaction sequence 4:
1) Acetyl-CoA + Oxaloacetate <=> Citrate. Citrate + CoA <=> Acetyl-CoA + H2O + Oxaloacetate (R00351, EC 2.3.3.1, 2.3.3.5). Catalysed by citrate synthase: RE97_15055, RE97_15065, RE97_17805.
2) Citrate <=> cis-Aconitate. Citrate <=> cis-Aconitate + H2O (R01325, EC 4.2.1.3). Catalysed by aconitate hydratase: acnA (RE97_13180).
3) cis-Aconitate <=> Isocitrate. Isocitrate <=> cis-Aconitate + H2O (R01900, EC 4.2.1.3). Catalysed by aconitate hydratase: acnA.
4) Isocitrate <=> Glyoxylate. Isocitrate <=> Succinate + Glyoxylate (R00479, EC 4.1.3.1). Catalysed by isocitrate/methylisocitrate lyase: RE97_10935, RE97_20305.
5) Acetyl-CoA + Glyoxylate <=> (S)-Malate. (S)-Malate + CoA <=> Acetyl-CoA + H2O + Glyoxylate (R00472, EC 2.3.3.9). Catalysed by malate synthase: RE97_11400.
6) (S)-Malate <=> Oxaloacetate. (S)-Malate + NAD+ <=> Oxaloacetate + NADH + H+ (R00342, EC 1.1.1.37). Catalysed by malate dehydrogenase: RE97_06330.

Reaction sequence 5:
1) L-Aspartate <=> 4-Phospho-L-aspartate. ATP + L-Aspartate <=> ADP + 4-Phospho-L-aspartate (R00480, EC 2.7.2.4). Catalysed by aspartate kinase: RE97_17715.
2) 4-Phospho-L-aspartate <=> L-Aspartate 4-semialdehyde. L-Aspartate 4-semialdehyde + Orthophosphate + NADP+ <=> 4-Phospho-L-aspartate + NADPH + H+ (R02291, EC 1.2.1.11). Catalysed by aspartate-semialdehyde dehydrogenase: RE97_17720.
3) L-Aspartate 4-semialdehyde <=> L-Homoserine. L-Homoserine + NAD+ <=> L-Aspartate 4-semialdehyde + NADH + H+ (R01773, EC 1.1.1.3). Catalysed by homoserine dehydrogenase: RE97_06695. Alternatively: L-Homoserine + NADP+ <=> L-Aspartate 4-semialdehyde + NADPH + H+ (R01775, EC 1.1.1.3). Catalysed by homoserine dehydrogenase: RE97_06695.
4) L-Homoserine <=> O-Phospho-L-homoserine. ATP + L-Homoserine <=> ADP + O-Phospho-L-homoserine (R01771, EC 2.7.1.39). Catalysed by homoserine kinase: RE97_06705.
5) O-Phospho-L-homoserine <=> L-Threonine. O-Phospho-L-homoserine + H2O <=> L-Threonine + Orthophosphate (R01466, EC 4.2.3.1). Catalysed by threonine synthase: RE97_06700.

Reaction sequence 6 (genes listed for only part of it):
1) Geranylgeranyl diphosphate <=> Prephytoene diphosphate. 2 Geranylgeranyl diphosphate <=> Diphosphate + Prephytoene diphosphate (R02065, EC 2.5.1.32). Catalysed by 15-cis-phytoene synthase: RE97_03560.
2) Prephytoene diphosphate <=> 15-cis-Phytoene. Prephytoene diphosphate <=> Diphosphate + 15-cis-Phytoene (R04218, EC 2.5.1.32). Catalysed by 15-cis-phytoene synthase: RE97_03560.
3) 15-cis-Phytoene <=> 15,9'-dicis-Phytofluene. Reaction R09653. No gene is listed for this step.
4) 15,9'-dicis-Phytofluene <=> 9,15,9'-tricis-zeta-Carotene. Reaction R09654. No gene is listed for this step.
5) 9,15,9'-tricis-zeta-Carotene <=> 9,9'-dicis-zeta-Carotene. Reaction R09655. No gene is listed for this step.
6) 9,9'-dicis-zeta-Carotene <=> 7,9,9'-tricis-Neurosporene. Reaction R09656. No gene is listed for this step.
7) 7,9,9'-tricis-Neurosporene <=> 7,9,7',9'-tetracis-Lycopene. Reaction R09658. No gene is listed for this step.
8) 7,9,7',9'-tetracis-Lycopene <=> Lycopene. Reaction R07512. No gene is listed for this step.
9) From the product of step 2: 15-cis-Phytoene <=> all-trans-Phytofluene. 15-cis-Phytoene + Acceptor <=> all-trans-Phytofluene + Reduced acceptor (R09692, EC 1.3.99.28, 1.3.99.29, 1.3.99.31). Catalysed by phytoene desaturase: RE97_03565.
10) all-trans-Phytofluene <=> all-trans-zeta-Carotene. all-trans-Phytofluene + Acceptor <=> all-trans-zeta-Carotene + Reduced acceptor (R04787, EC 1.3.99.28, 1.3.99.29, 1.3.99.31). Catalysed by phytoene desaturase: RE97_03565.
11) all-trans-zeta-Carotene <=> all-trans-Neurosporene. all-trans-zeta-Carotene + Reduced acceptor + Oxygen <=> all-trans-Neurosporene + 2 H2O + Acceptor (R04798, EC 1.3.99.26, 1.3.99.28, 1.3.99.31). Catalysed by phytoene desaturase: RE97_03565.
12) all-trans-Neurosporene <=> Lycopene. all-trans-Neurosporene + Reduced acceptor + Oxygen <=> Lycopene + Acceptor + 2 H2O (R04800, EC 1.3.99.26, 1.3.99.31). Catalysed by phytoene desaturase: RE97_03565.

Reaction sequence 7:
1) Ammonia <=> L-Glutamine. ATP + L-Glutamate + Ammonia <=> ADP + Orthophosphate + L-Glutamine (R00253, EC 6.3.1.2). Catalysed by glutamine synthetase: RE97_04295, RE97_09300, RE97_09320, RE97_11150.
2) L-Glutamine <=> Carbamoyl phosphate. 2 ATP + L-Glutamine + HCO3- + H2O <=> 2 ADP + Orthophosphate + L-Glutamate + Carbamoyl phosphate (R00575, EC 6.3.5.5). Catalysed by carbamoyl-phosphate synthase large subunit: carB (RE97_13585); carbamoyl-phosphate synthase small subunit: RE97_13590.
3) Carbamoyl phosphate <=> L-Citrulline. Carbamoyl phosphate + L-Ornithine <=> Orthophosphate + L-Citrulline (R01398, EC 2.1.3.3). Catalysed by ornithine carbamoyltransferase: RE97_12350.
4) L-Citrulline <=> N-(L-Arginino)succinate. ATP + L-Citrulline + L-Aspartate <=> AMP + Diphosphate + N-(L-Arginino)succinate (R01954, EC 6.3.4.5). Catalysed by argininosuccinate synthase: RE97_12340.
5) N-(L-Arginino)succinate <=> L-Arginine. N-(L-Arginino)succinate <=> Fumarate + L-Arginine (R01086, EC 4.3.2.1). Catalysed by argininosuccinate lyase: RE97_12335.
6) L-Arginine <=> CO2 + Ammonia. L-Arginine + 2 H2O <=> L-Ornithine + CO2 + 2 Ammonia (R13308, EC 3.5.3.27). Catalysed by arginine dihydrolase: RE97_08640.

Reaction sequence 8:
1) L-Valine <=> 3-Methyl-2-oxobutanoic acid. Reaction R01214 (RE97_09385), as in step 5 of reaction sequence 1.
2) 3-Methyl-2-oxobutanoic acid <=> 2-Dehydropantoate. 5,10-Methylenetetrahydrofolate + 3-Methyl-2-oxobutanoic acid + H2O <=> Tetrahydrofolate + 2-Dehydropantoate (R01226, EC 2.1.2.11). Catalysed by 3-methyl-2-oxobutanoate hydroxymethyltransferase: RE97_09280.
3) 2-Dehydropantoate <=> (R)-Pantoate. (R)-Pantoate + NADP+ <=> 2-Dehydropantoate + NADPH + H+ (R02472, EC 1.1.1.169). Catalysed by 2-dehydropantoate 2-reductase: RE97_13870, RE97_20585.
4) New starting compound: L-Aspartate <=> beta-Alanine. L-Aspartate <=> beta-Alanine + CO2 (R00489, EC 4.1.1.11, 4.1.1.15). Catalysed by aspartate 1-decarboxylase: RE97_16945; glutamate decarboxylase: RE97_21820.
5) (R)-Pantoate + beta-Alanine <=> Pantothenate. ATP + (R)-Pantoate + beta-Alanine <=> AMP + Diphosphate + Pantothenate (R02473, EC 6.3.2.1). Catalysed by pantoate--beta-alanine ligase: RE97_16950.

Reaction sequence 9:
1) 3-Methyl-2-oxobutanoic acid + Acetyl-CoA <=> alpha-Isopropylmalate. alpha-Isopropylmalate + CoA <=> Acetyl-CoA + 3-Methyl-2-oxobutanoic acid + H2O (R01213, EC 2.3.3.13). Catalysed by 2-isopropylmalate synthase: RE97_17710.
2) alpha-Isopropylmalate <=> (2R,3S)-3-Isopropylmalate. alpha-Isopropylmalate <=> 2-Isopropylmaleate + H2O (R03968, EC 4.2.1.33). Catalysed by 3-isopropylmalate/(R)-2-methylmalate dehydratase large subunit: RE97_03800, RE97_07815; 3-isopropylmalate/(R)-2-methylmalate dehydratase small subunit: RE97_03805, RE97_07810. Then: (2R,3S)-3-Isopropylmalate <=> 2-Isopropylmaleate + H2O (R04001, EC 4.2.1.33). Catalysed by 3-isopropylmalate/(R)-2-methylmalate dehydratase large subunit: RE97_03800, RE97_07815; 3-isopropylmalate/(R)-2-methylmalate dehydratase small subunit: RE97_03805, RE97_07810.
3) (2R,3S)-3-Isopropylmalate => 4-Methyl-2-oxopentanoate. (2R,3S)-3-Isopropylmalate + NAD+ <=> (2S)-2-Isopropyl-3-oxosuccinate + NADH + H+ (R04426, EC 1.1.1.85). Catalysed by 3-isopropylmalate dehydrogenase: RE97_03760. Then: 4-Methyl-2-oxopentanoate + CO2 <=> (2S)-2-Isopropyl-3-oxosuccinate (R01652). Non-enzymatic.

Reaction sequence 10:
1) D-Glucose 1-phosphate <=> dTDP-glucose. dTTP + D-Glucose 1-phosphate <=> Diphosphate + dTDP-glucose (R02328, EC 2.7.7.24). Catalysed by glucose-1-phosphate thymidylyltransferase: RE97_19630.
2) dTDP-glucose <=> dTDP-4-oxo-6-deoxy-D-glucose. dTDP-glucose <=> dTDP-4-oxo-6-deoxy-D-glucose + H2O (R06513, EC 4.2.1.46). Catalysed by dTDP-glucose 4,6-dehydratase: RE97_02615, RE97_21665.
3) dTDP-4-oxo-6-deoxy-D-glucose <=> dTDP-4-dehydro-beta-L-rhamnose (R06514, EC 5.1.3.13). Catalysed by dTDP-4-dehydrorhamnose 3,5-epimerase: RE97_14395, RE97_21660.
4) dTDP-4-dehydro-beta-L-rhamnose <=> dTDP-L-rhamnose. dTDP-L-rhamnose + NADP+ <=> dTDP-4-dehydro-beta-L-rhamnose + NADPH + H+ (R02777, EC 1.1.1.133). Catalysed by dTDP-4-dehydrorhamnose reductase: RE97_01930.

Reaction sequence 11:
1) Dimethylallyl diphosphate + Isopentenyl diphosphate <=> Geranyl diphosphate. Dimethylallyl diphosphate + Isopentenyl diphosphate <=> Diphosphate + Geranyl diphosphate (R01658, EC 2.5.1.1). Catalysed by geranylgeranyl diphosphate synthase, type I: RE97_03570, RE97_09570; geranylgeranyl diphosphate synthase, type II: RE97_19720.
2) Geranyl diphosphate + Isopentenyl diphosphate <=> trans,trans-Farnesyl diphosphate. Geranyl diphosphate + Isopentenyl diphosphate <=> Diphosphate + trans,trans-Farnesyl diphosphate (R02003, EC 2.5.1.10). Catalysed by geranylgeranyl diphosphate synthase, type I: RE97_03570, RE97_09570; geranylgeranyl diphosphate synthase, type II: RE97_19720.
3) trans,trans-Farnesyl diphosphate + Isopentenyl diphosphate <=> Geranylgeranyl diphosphate. trans,trans-Farnesyl diphosphate + Isopentenyl diphosphate <=> Diphosphate + Geranylgeranyl diphosphate (R02061, EC 2.5.1.29). Catalysed by geranylgeranyl diphosphate synthase, type I: RE97_03570, RE97_09570; geranylgeranyl diphosphate synthase, type II: RE97_19720.

Reaction sequence 12:
1) L-Glutamate + L-Cysteine => gamma-L-Glutamyl-L-cysteine. ATP + L-Glutamate + L-Cysteine <=> ADP + Orthophosphate + gamma-L-Glutamyl-L-cysteine (R00894, EC 6.3.2.2). Catalysed by glutamate---cysteine ligase: RE97_17745.
2) New starting compound: L-Histidine => Hercynine. L-Histidine + 3 S-Adenosyl-L-methionine + H+ <=> Hercynine + 3 S-Adenosyl-L-homocysteine (R01169, EC 2.1.1.44). Catalysed by L-histidine Nalpha-methyltransferase: RE97_17760.
3) gamma-L-Glutamyl-L-cysteine + Hercynine => gamma-L-Glutamyl-S-(hercyn-2-yl)-L-cysteine S-oxide. Hercynine + gamma-L-Glutamyl-L-cysteine + Oxygen <=> gamma-L-Glutamyl-S-(hercyn-2-yl)-L-cysteine S-oxide + H2O (R11013, EC 1.14.99.50). Catalysed by gamma-glutamyl hercynylcysteine S-oxide synthase: RE97_17750.
4) gamma-L-Glutamyl-S-(hercyn-2-yl)-L-cysteine S-oxide => S-(Hercyn-2-yl)-L-cysteine S-oxide. gamma-L-Glutamyl-S-(hercyn-2-yl)-L-cysteine S-oxide + H2O <=> S-(Hercyn-2-yl)-L-cysteine S-oxide + L-Glutamate (R11021, EC 3.5.1.118). Catalysed by gamma-glutamyl hercynylcysteine S-oxide hydrolase: RE97_17755.
5) S-(Hercyn-2-yl)-L-cysteine S-oxide => Ergothioneine. S-(Hercyn-2-yl)-L-cysteine S-oxide + Reduced acceptor <=> Ergothioneine + Pyruvate + Ammonia + Acceptor (R11023, EC 4.4.1.36). Catalysed by hercynylcysteine S-oxide lyase: RE97_17765.

Reaction sequence 13:
1) L-Serine <=> O-Acetyl-L-serine. L-Serine + Acetyl-CoA <=> O-Acetyl-L-serine + CoA (R00586, EC 2.3.1.30). Catalysed by serine O-acetyltransferase: RE97_08490.
2) O-Acetyl-L-serine + Hydrogen sulfide <=> L-Cysteine. O-Acetyl-L-serine + Hydrogen sulfide <=> L-Cysteine + Acetate (R00897, EC 2.5.1.47). Catalysed by cysteine synthase: RE97_08495, RE97_17305.

Reaction sequence 14 (genes listed for only part of it):
1) GTP <=> 2,5-Diamino-6-(5-phospho-D-ribosylamino)pyrimidin-4(3H)-one. GTP + 4 H2O <=> Formate + 2,5-Diamino-6-(5-phospho-D-ribosylamino)pyrimidin-4(3H)-one + 2 Orthophosphate (R00425, EC 3.5.4.25). Catalysed by 3,4-dihydroxy 2-butanone 4-phosphate synthase / GTP cyclohydrolase II: RE97_13480.
2) 2,5-Diamino-6-(5-phospho-D-ribosylamino)pyrimidin-4(3H)-one <=> 5-Amino-6-(5'-phosphoribosylamino)uracil. 2,5-Diamino-6-(5-phospho-D-ribosylamino)pyrimidin-4(3H)-one + H2O <=> 5-Amino-6-(5'-phosphoribosylamino)uracil + Ammonia (R03459, EC 3.5.4.26). Catalysed by diaminohydroxyphosphoribosylaminopyrimidine deaminase / 5-amino-6-(5-phosphoribosylamino)uracil reductase: RE97_13500.
3) 5-Amino-6-(5'-phosphoribosylamino)uracil <=> 5-Amino-6-(5'-phospho-D-ribitylamino)uracil. 5-Amino-6-(5'-phospho-D-ribitylamino)uracil + NADP+ <=> 5-Amino-6-(5'-phosphoribosylamino)uracil + NADPH + H+ (R03458, EC 1.1.1.193). Catalysed by diaminohydroxyphosphoribosylaminopyrimidine deaminase / 5-amino-6-(5-phosphoribosylamino)uracil reductase: RE97_13500.
4) 5-Amino-6-(5'-phospho-D-ribitylamino)uracil <=> 5-Amino-6-(1-D-ribitylamino)uracil. Reaction R07280. No gene is listed for this step.
5) New starting compound: D-Ribulose 5-phosphate <=> L-3,4-Dihydroxybutan-2-one 4-phosphate. D-Ribulose 5-phosphate <=> L-3,4-Dihydroxybutan-2-one 4-phosphate + Formate (R07281, EC 4.1.99.12). Catalysed by 3,4-dihydroxy 2-butanone 4-phosphate synthase / GTP cyclohydrolase II: RE97_13480.
6) 5-Amino-6-(1-D-ribitylamino)uracil + L-3,4-Dihydroxybutan-2-one 4-phosphate <=> 6,7-Dimethyl-8-(D-ribityl)lumazine. 5-Amino-6-(1-D-ribitylamino)uracil + L-3,4-Dihydroxybutan-2-one 4-phosphate <=> 6,7-Dimethyl-8-(D-ribityl)lumazine + 2 H2O + Orthophosphate (R04457, EC 2.5.1.78). Catalysed by 6,7-dimethyl-8-ribityllumazine synthase: RE97_13475.
7) 6,7-Dimethyl-8-(D-ribityl)lumazine <=> Riboflavin. 2 6,7-Dimethyl-8-(D-ribityl)lumazine <=> Riboflavin + 5-Amino-6-(1-D-ribitylamino)uracil (R00066, EC 2.5.1.9). Catalysed by riboflavin synthase: RE97_13485.
8) Riboflavin <=> FMN. ATP + Riboflavin <=> ADP + FMN (R00549, EC 2.7.1.26). Catalysed by riboflavin kinase / FMN adenylyltransferase: RE97_04490.
9) FMN <=> FAD. ATP + FMN <=> Diphosphate + FAD (R00161, EC 2.7.7.2). Catalysed by riboflavin kinase / FMN adenylyltransferase: RE97_04490.

Reaction sequence 15 (genes listed for only part of it):
1) Chorismate <=> Isochorismate (R01717, EC 5.4.4.2). Catalysed by isochorismate synthase: RE97_02260.
2) Isochorismate <=> 2-Succinyl-5-enolpyruvyl-6-hydroxy-3-cyclohexene-1-carboxylate. Isochorismate + 2-Oxoglutarate <=> 2-Succinyl-5-enolpyruvyl-6-hydroxy-3-cyclohexene-1-carboxylate + CO2 (R08165, EC 2.2.1.9). Catalysed by 2-succinyl-5-enolpyruvyl-6-hydroxy-3-cyclohexene-1-carboxylate synthase: RE97_20760.
3) 2-Succinyl-5-enolpyruvyl-6-hydroxy-3-cyclohexene-1-carboxylate <=> (1R,6R)-6-Hydroxy-2-succinylcyclohexa-2,4-diene-1-carboxylate. Reaction R08166. No gene is listed for this step.
4) (1R,6R)-6-Hydroxy-2-succinylcyclohexa-2,4-diene-1-carboxylate <=> 2-Succinylbenzoate. 2-Succinylbenzoate + H2O <=> (1R,6R)-6-Hydroxy-2-succinylcyclohexa-2,4-diene-1-carboxylate (R04031, EC 4.2.1.113). Catalysed by o-succinylbenzoate synthase: RE97_20750.
5) 2-Succinylbenzoate <=> 2-Succinylbenzoyl-CoA. ATP + 2-Succinylbenzoate + CoA <=> AMP + Diphosphate + 2-Succinylbenzoyl-CoA (R04030, EC 6.2.1.26). Catalysed by o-succinylbenzoate---CoA ligase: RE97_20690.
6) 2-Succinylbenzoyl-CoA <=> 1,4-Dihydroxy-2-naphthoyl-CoA. 2-Succinylbenzoyl-CoA <=> 1,4-Dihydroxy-2-naphthoyl-CoA + H2O (R07263, EC 4.1.3.36). Catalysed by naphthoate synthase: RE97_20720.
7) 1,4-Dihydroxy-2-naphthoyl-CoA <=> 1,4-Dihydroxy-2-naphthoate. 1,4-Dihydroxy-2-naphthoyl-CoA + H2O <=> 1,4-Dihydroxy-2-naphthoate + CoA (R07262, EC 3.1.2.28). Catalysed by 1,4-dihydroxy-2-naphthoyl-CoA hydrolase: RE97_11345.
8) 1,4-Dihydroxy-2-naphthoate + all-trans-Polyprenyl diphosphate <=> Demethylmenaquinol. all-trans-Polyprenyl diphosphate + 1,4-Dihydroxy-2-naphthoate <=> Demethylmenaquinol + Diphosphate + CO2 (R10757, EC 2.5.1.74). Catalysed by 1,4-dihydroxy-2-naphthoate polyprenyltransferase: RE97_20650.
9) Demethylmenaquinol <=> Menaquinol. Demethylmenaquinol + S-Adenosyl-L-methionine <=> Menaquinol + S-Adenosyl-L-homocysteine (R09736, EC 2.1.1.163). Catalysed by demethylmenaquinone methyltransferase / 2-methoxy-6-polyprenyl-1,4-benzoquinol methylase: RE97_20775.

Reaction sequence 16 (genes listed for only part of it):
1) L-Glutamate <=> L-Glutamyl-tRNA(Glu). tRNA(Glu) + L-Glutamate + ATP <=> L-Glutamyl-tRNA(Glu) + Diphosphate + AMP (R05578, EC 6.1.1.17). Catalysed by glutamyl-tRNA synthetase: RE97_03775.
2) L-Glutamyl-tRNA(Glu) <=> (S)-4-Amino-5-oxopentanoate. Reaction R04109 (RE97_20515), as in step 1 of reaction sequence 3.
3) (S)-4-Amino-5-oxopentanoate <=> 5-Aminolevulinate. Reaction R02272 (RE97_20605), as in step 2 of reaction sequence 3.
4) 5-Aminolevulinate <=> Porphobilinogen. Reaction R00036 (RE97_20530), as in step 3 of reaction sequence 3.
5) Porphobilinogen <=> Hydroxymethylbilane. Reaction R00084 (RE97_20520), as in step 4 of reaction sequence 3.
6) Hydroxymethylbilane <=> Uroporphyrinogen III. Reaction R03165 (RE97_00305, RE97_20525), as in step 5 of reaction sequence 3.
7) Uroporphyrinogen III <=> Coproporphyrinogen III. Uroporphyrinogen III <=> Coproporphyrinogen III + 4 CO2 (R03197, EC 4.1.1.37). Catalysed by uroporphyrinogen decarboxylase: RE97_04980.
8) Coproporphyrinogen III <=> Protoporphyrinogen IX. Reaction R03220 or R06895. No gene is listed for this step.
9) Protoporphyrinogen IX => Protoporphyrin. Reaction R03222 or R09489 or R12605. No gene is listed for this step.
10) Protoporphyrin <=> Heme. Protoporphyrin + Fe2+ <=> Heme + 2 H+ (R00310, EC 4.98.1.1). Catalysed by protoporphyrin/coproporphyrin ferrochelatase: RE97_13130.

Reaction sequence 17 (genes listed for only part of it):
1) D-Glyceraldehyde 3-phosphate + Pyruvate <=> 1-Deoxy-D-xylulose 5-phosphate. Pyruvate + D-Glyceraldehyde 3-phosphate <=> 1-Deoxy-D-xylulose 5-phosphate + CO2 (R05636, EC 2.2.1.7). Catalysed by 1-deoxy-D-xylulose-5-phosphate synthase: RE97_04960.
2) 1-Deoxy-D-xylulose 5-phosphate <=> 2-C-Methyl-D-erythritol 4-phosphate. 2-C-Methyl-D-erythritol 4-phosphate + NADP+ <=> 1-Deoxy-D-xylulose 5-phosphate + NADPH + H+ (R05688, EC 1.1.1.267). Catalysed by 1-deoxy-D-xylulose-5-phosphate reductoisomerase: RE97_04250.
3) 2-C-Methyl-D-erythritol 4-phosphate <=> 4-(Cytidine 5'-diphospho)-2-C-methyl-D-erythritol. 2-C-Methyl-D-erythritol 4-phosphate + CTP <=> 4-(Cytidine 5'-diphospho)-2-C-methyl-D-erythritol + Diphosphate (R05633, EC 2.7.7.60). Catalysed by 2-C-methyl-D-erythritol 4-phosphate cytidylyltransferase: RE97_16850.
4) 4-(Cytidine 5'-diphospho)-2-C-methyl-D-erythritol <=> 2-Phospho-4-(cytidine 5'-diphospho)-2-C-methyl-D-erythritol. Reaction R05634. No gene is listed for this step.
5) 2-Phospho-4-(cytidine 5'-diphospho)-2-C-methyl-D-erythritol <=> 2-C-Methyl-D-erythritol 2,4-cyclodiphosphate. 2-Phospho-4-(cytidine 5'-diphospho)-2-C-methyl-D-erythritol <=> 2-C-Methyl-D-erythritol 2,4-cyclodiphosphate + CMP (R05637, EC 4.6.1.12). Catalysed by 2-C-methyl-D-erythritol 2,4-cyclodiphosphate synthase: RE97_16845.
6) 2-C-Methyl-D-erythritol 2,4-cyclodiphosphate <=> 1-Hydroxy-2-methyl-2-butenyl 4-diphosphate. 2-C-Methyl-D-erythritol 2,4-cyclodiphosphate + 2 Reduced ferredoxin <=> 1-Hydroxy-2-methyl-2-butenyl 4-diphosphate + H2O + 2 Oxidized ferredoxin (R08689, EC 1.17.7.1). Catalysed by (E)-4-hydroxy-3-methylbut-2-enyl-diphosphate synthase: RE97_04260. Alternatively: 1-Hydroxy-2-methyl-2-butenyl 4-diphosphate + H2O + Oxidized flavodoxin <=> 2-C-Methyl-D-erythritol 2,4-cyclodiphosphate + Reduced flavodoxin (R10859, EC 1.17.7.3). Catalysed by (E)-4-hydroxy-3-methylbut-2-enyl-diphosphate synthase: RE97_04260.
7) 1-Hydroxy-2-methyl-2-butenyl 4-diphosphate <=> Isopentenyl diphosphate. 1-Hydroxy-2-methyl-2-butenyl 4-diphosphate + 2 Reduced ferredoxin + 2 H+ <=> Isopentenyl diphosphate + 2 Oxidized ferredoxin + H2O (R05884, EC 1.17.7.4). Catalysed by 4-hydroxy-3-methylbut-2-en-1-yl diphosphate reductase: RE97_05620.
8) Isopentenyl diphosphate <=> Dimethylallyl diphosphate (R01123, EC 5.3.3.2). Catalysed by isopentenyl-diphosphate Delta-isomerase: RE97_03520.

Reaction sequence 18 (genes listed for only part of it):
1) L-Aspartate <=> 4-Phospho-L-aspartate. Reaction R00480 (RE97_17715), as in step 1 of reaction sequence 5.
2) 4-Phospho-L-aspartate <=> L-Aspartate 4-semialdehyde. Reaction R02291 (RE97_17720), as in step 2 of reaction sequence 5.
3) L-Aspartate 4-semialdehyde <=> (2S,4S)-4-Hydroxy-2,3,4,5-tetrahydrodipicolinate. L-Aspartate 4-semialdehyde + Pyruvate <=> (2S,4S)-4-Hydroxy-2,3,4,5-tetrahydrodipicolinate + H2O (R10147, EC 4.3.3.7). Catalysed by 4-hydroxy-tetrahydrodipicolinate synthase: RE97_04640, RE97_07095, RE97_13885.
4) (2S,4S)-4-Hydroxy-2,3,4,5-tetrahydrodipicolinate <=> 2,3,4,5-Tetrahydrodipicolinate. 2,3,4,5-Tetrahydrodipicolinate + NAD+ + H2O <=> (2S,4S)-4-Hydroxy-2,3,4,5-tetrahydrodipicolinate + NADH + H+ (R04198, EC 1.17.1.8). Catalysed by 4-hydroxy-tetrahydrodipicolinate reductase: RE97_04550, RE97_04565. Alternatively: 2,3,4,5-Tetrahydrodipicolinate + NADP+ + H2O <=> (2S,4S)-4-Hydroxy-2,3,4,5-tetrahydrodipicolinate + NADPH + H+ (R04199, EC 1.17.1.8). Catalysed by 4-hydroxy-tetrahydrodipicolinate reductase: RE97_04550, RE97_04565.
5) 2,3,4,5-Tetrahydrodipicolinate <=> LL-2,6-Diaminoheptanedioate. Reaction R07613. No gene is listed for this step.
6) LL-2,6-Diaminoheptanedioate <=> meso-2,6-Diaminoheptanedioate (R02735, EC 5.1.1.7). Catalysed by diaminopimelate epimerase: RE97_04765.
7) meso-2,6-Diaminoheptanedioate <=> L-Lysine. meso-2,6-Diaminoheptanedioate <=> L-Lysine + CO2 (R00451, EC 4.1.1.20). Catalysed by diaminopimelate decarboxylase: RE97_06690, RE97_14280.

Reaction sequence 19 (genes listed for only part of it):
1) Phosphoenolpyruvate + D-Erythrose 4-phosphate <=> 2-Dehydro-3-deoxy-D-arabino-heptonate 7-phosphate. Phosphoenolpyruvate + D-Erythrose 4-phosphate + H2O <=> 2-Dehydro-3-deoxy-D-arabino-heptonate 7-phosphate + Orthophosphate (R01826, EC 2.5.1.54). Catalysed by 3-deoxy-7-phosphoheptulonate synthase: RE97_09545.
2) 2-Dehydro-3-deoxy-D-arabino-heptonate 7-phosphate <=> 3-Dehydroquinate. 2-Dehydro-3-deoxy-D-arabino-heptonate 7-phosphate <=> 3-Dehydroquinate + Orthophosphate (R03083, EC 4.2.3.4). Catalysed by 3-dehydroquinate synthase: RE97_13715.
3) 3-Dehydroquinate <=> 3-Dehydroshikimate. 3-Dehydroquinate <=> 3-Dehydroshikimate + H2O (R03084, EC 4.2.1.10). Catalysed by 3-dehydroquinate dehydratase II: RE97_13710.
4) 3-Dehydroshikimate <=> Shikimate. Reaction R02413. No gene is listed for this step.
5) Shikimate <=> Shikimate 3-phosphate. ATP + Shikimate <=> ADP + Shikimate 3-phosphate (R02412, EC 2.7.1.71). Catalysed by shikimate kinase: RE97_13720.
6) Shikimate 3-phosphate <=> 5-O-(1-Carboxyvinyl)-3-phosphoshikimate. Phosphoenolpyruvate + Shikimate 3-phosphate <=> Orthophosphate + 5-O-(1-Carboxyvinyl)-3-phosphoshikimate (R03460, EC 2.5.1.19). Catalysed by 3-phosphoshikimate 1-carboxyvinyltransferase: RE97_02165.
7) 5-O-(1-Carboxyvinyl)-3-phosphoshikimate <=> Chorismate. 5-O-(1-Carboxyvinyl)-3-phosphoshikimate <=> Chorismate + Orthophosphate (R01714, EC 4.2.3.5). Catalysed by chorismate synthase: RE97_13725.

Reaction sequence 20:
1) Chorismate <=> Anthranilate. Chorismate + Ammonia <=> Anthranilate + Pyruvate + H2O (R00985, EC 4.1.3.27). Catalysed by anthranilate synthase component I: RE97_12675. Alternatively: Chorismate + L-Glutamine <=> Anthranilate + Pyruvate + L-Glutamate (R00986, EC 4.1.3.27). Catalysed by anthranilate synthase component I: RE97_12675.

The pathway described above: Biosynthesis of secondary metabolites - Mycobacterium avium subsp. paratuberculosis E93
KEGG pathway mavu01110
Class: Pathway map
